Carnitine shuttle (cytosolic) in Homo sapiens
Subsystem of blankName (saracardoso/Metabolic_Models), a genome-scale metabolic model of Homo sapiens. It holds 56 reactions and 3 genes.

- CoA + O-acetylcarnitine => acetyl-CoA + L-carnitine in the cytosol. MAR02591 (EC 2.3.1.21), encoded by CPT1A or CPT1C or CPT1B. PMID 14598172, 2351134, 6361812, 8132483. KEGG R02396; MetaNetX MNXR96926. Closed in the default model.
- butyryl-CoA + L-carnitine <=> CoA + O-butanoylcarnitine in the cytosol. MAR00159 (EC 2.3.1.21), encoded by CPT1A or CPT1C or CPT1B. PMID 12133002, 4475632, 5810070.
- CoA + malonyl-carnitin <=> L-carnitine + malonyl-CoA in the cytosol. MAR02599 (EC 2.3.1.21), encoded by CPT1A or CPT1C or CPT1B. PMID 1735445, 1988962, 2355017, 6361812, 7892212. KEGG R01923; MetaNetX MNXR105343, MNXR107232.
- CoA + dodecanoylcarnitine <=> lauroyl-CoA + L-carnitine in the cytosol. MAR02602 (EC 2.3.1.21), encoded by CPT1A or CPT1C or CPT1B.
- CoA + tridecanoylcarnitine <=> L-carnitine + tridecanoyl-CoA in the cytosol. MAR02605 (EC 2.3.1.21), encoded by CPT1A or CPT1C or CPT1B.
- CoA + tetradecanoylcarnitine <=> L-carnitine + myristoyl-CoA in the cytosol. MAR02608 (EC 2.3.1.21), encoded by CPT1A or CPT1C or CPT1B.
- (9E)-tetradecenoyl-CoA + L-carnitine <=> CoA + tetradecenoylcarnitine(5) in the cytosol. MAR02611 (EC 2.3.1.21), encoded by CPT1A or CPT1C or CPT1B.
- (7Z)-tetradecenoyl-CoA + L-carnitine <=> CoA + tetradecenoylcarnitine(7) in the cytosol. MAR02614 (EC 2.3.1.21), encoded by CPT1A or CPT1C or CPT1B.
- 5-tetradecenoyl-CoA + L-carnitine => CoA + tetradecenoylcarnitine(9) in the cytosol. MAR02620 (EC 2.3.1.21), encoded by CPT1A or CPT1C or CPT1B. Closed in the default model.
- CoA + pentadecanoylcarnitine <=> L-carnitine + pentadecanoyl-CoA in the cytosol. MAR02623 (EC 2.3.1.21), encoded by CPT1A or CPT1C or CPT1B.
- 7-hexadecenoyl-CoA + L-carnitine <=> CoA + hexadecenoylcarnitine(9) in the cytosol. MAR02633 (EC 2.3.1.21), encoded by CPT1A or CPT1C or CPT1B.
- CoA + palmitoleoyl-carnitine <=> L-carnitine + palmitoleoyl-CoA in the cytosol. MAR02636 (EC 2.3.1.21), encoded by CPT1A or CPT1C or CPT1B. PMID 1735445, 1988962, 2355017, 6361812, 7892212. KEGG R01923; MetaNetX MNXR107232.
- CoA + heptadecanoylcarnitine <=> heptadecanoyl-CoA + L-carnitine in the cytosol. MAR02642 (EC 2.3.1.21), encoded by CPT1A or CPT1C or CPT1B.
- (10Z)-heptadecenoyl-CoA + L-carnitine <=> CoA + heptadecenoylcarnitine(7) in the cytosol. MAR02648 (EC 2.3.1.21), encoded by CPT1A or CPT1C or CPT1B.
- 9-heptadecenoyl-CoA + L-carnitine <=> CoA + heptadecenoylcarnitine(8) in the cytosol. MAR02651 (EC 2.3.1.21), encoded by CPT1A or CPT1C or CPT1B.
- (13Z)-octadecenoyl-CoA + L-carnitine => CoA + octadecenoylcarnitine(5) in the cytosol. MAR02657 (EC 2.3.1.21), encoded by CPT1A or CPT1C or CPT1B. Closed in the default model.
- CoA + octadecenoylcarnitine(7) <=> cis-vaccenoyl-CoA + L-carnitine in the cytosol. MAR02660 (EC 2.3.1.21), encoded by CPT1A or CPT1C or CPT1B.
- CoA + L-oleoylcarnitine <=> L-carnitine + oleoyl-CoA in the cytosol. MAR02663 (EC 2.3.1.21), encoded by CPT1A or CPT1C or CPT1B. PMID 1735445, 1988962, 2355017, 6361812, 7892212.
- (9E)-octadecenoyl-CoA + L-carnitine => (9E)-octadecenoylcarnitine + CoA in the cytosol. MAR02666 (EC 2.3.1.21), encoded by CPT1A or CPT1C or CPT1B. Closed in the default model.
- (7Z)-octadecenoyl-CoA + L-carnitine <=> CoA + octadecenoylcarnitine(11) in the cytosol. MAR02669 (EC 2.3.1.21), encoded by CPT1A or CPT1C or CPT1B.
- (6Z,9Z)-octadecadienoyl-CoA + L-carnitine <=> (6Z,9Z)-octadecadienoylcarnitine + CoA in the cytosol. MAR02672 (EC 2.3.1.21), encoded by CPT1A or CPT1C or CPT1B.
- CoA + nonadecanoylcarnitine <=> L-carnitine + nonadecanoyl-CoA in the cytosol. MAR02675 (EC 2.3.1.21), encoded by CPT1A or CPT1C or CPT1B.
- CoA + eicosanoylcarnitine <=> eicosanoyl-CoA + L-carnitine in the cytosol. MAR02678 (EC 2.3.1.21), encoded by CPT1A or CPT1C or CPT1B.
- (13Z)-eicosenoyl-CoA + L-carnitine <=> CoA + eicosenoylcarnitine(7) in the cytosol. MAR02681 (EC 2.3.1.21), encoded by CPT1A or CPT1C or CPT1B.
- (11Z)-eicosenoyl-CoA + L-carnitine <=> CoA + eicosenoylcarnitine(9) in the cytosol. MAR02684 (EC 2.3.1.21), encoded by CPT1A or CPT1C or CPT1B.
- 9-eicosenoyl-CoA + L-carnitine <=> CoA + eicosenoylcarnitine(11) in the cytosol. MAR02687 (EC 2.3.1.21), encoded by CPT1A or CPT1C or CPT1B.
- (8Z,11Z)-eicosadienoyl-CoA + L-carnitine <=> (8Z,11Z)-eicosadienoylcarnitine + CoA in the cytosol. MAR02690 (EC 2.3.1.21), encoded by CPT1A or CPT1C or CPT1B.
- (5Z,8Z,11Z)-eicosatrienoyl-CoA + L-carnitine <=> (5Z,8Z,11Z)-eicosatrienoylcarnitine + CoA in the cytosol. MAR02693 (EC 2.3.1.21), encoded by CPT1A or CPT1C or CPT1B.
- CoA + heneicosanoylcarnitine <=> heneicosanoyl-CoA + L-carnitine in the cytosol. MAR02699 (EC 2.3.1.21), encoded by CPT1A or CPT1C or CPT1B.
- CoA + docosanoylcarnitine <=> docosanoyl-CoA + L-carnitine in the cytosol. MAR02702 (EC 2.3.1.21), encoded by CPT1A or CPT1C or CPT1B.
- (13Z)-docosenoyl-CoA + L-carnitine <=> CoA + docosenoylcarnitine in the cytosol. MAR02705 (EC 2.3.1.21), encoded by CPT1A or CPT1C or CPT1B.
- (11Z)-docosenoyl-CoA + L-carnitine <=> CoA + docosenoylcarnitine(11) in the cytosol. MAR02708 (EC 2.3.1.21), encoded by CPT1A or CPT1C or CPT1B.
- CoA + octadecatrienoylcarnitine <=> L-carnitine + linolenoyl-CoA in the cytosol. MAR02711 (EC 2.3.1.21), encoded by CPT1A or CPT1C or CPT1B.
- (6Z,9Z,12Z,15Z)-octadecatetraenoyl-CoA + L-carnitine <=> (6Z,9Z,12Z,15Z)-octadecatetraenoylcarnitine + CoA in the cytosol. MAR02714 (EC 2.3.1.21), encoded by CPT1A or CPT1C or CPT1B.
- (8Z,11Z,14Z,17Z)-eicosatetraenoyl-CoA + L-carnitine <=> (8Z,11Z,14Z,17Z)-eicosatetraenoylcarnitine + CoA in the cytosol. MAR02717 (EC 2.3.1.21), encoded by CPT1A or CPT1C or CPT1B.
- (5Z,8Z,11Z,14Z,17Z)-eicosapentaenoyl-CoA + L-carnitine <=> (5Z,8Z,11Z,14Z,17Z)-eicosapentaenoylcarnitine + CoA in the cytosol. MAR02720 (EC 2.3.1.21), encoded by CPT1A or CPT1C or CPT1B.
- (7Z,10Z,13Z,16Z,19Z)-docosapentaenoyl-CoA + L-carnitine <=> (7Z,10Z,13Z,16Z,19Z)-docosapentaenoylcarnitine + CoA in the cytosol. MAR02726 (EC 2.3.1.21), encoded by CPT1A or CPT1C or CPT1B.
- (4Z,7Z,10Z,13Z,16Z,19Z)-docosahexaenoyl-CoA + L-carnitine <=> CoA + docosahexaenoylcarnitine in the cytosol. MAR02730 (EC 2.3.1.21), encoded by CPT1A or CPT1C or CPT1B.
- (11Z,14Z,17Z)-eicosatrienoyl-CoA + L-carnitine <=> (11Z,14Z,17Z)-eicosatrienoylcarnitine + CoA in the cytosol. MAR02733 (EC 2.3.1.21), encoded by CPT1A or CPT1C or CPT1B.
- 13,16,19-docosatrienoyl-CoA + L-carnitine <=> 13,16,19-docosatrienoylcarnitine + CoA in the cytosol. MAR02736 (EC 2.3.1.21), encoded by CPT1A or CPT1C or CPT1B.
- 10,13,16,19-docosatetraenoyl-CoA + L-carnitine <=> 10,13,16,19-docosatetraenoylcarnitine + CoA in the cytosol. MAR02739 (EC 2.3.1.21), encoded by CPT1A or CPT1C or CPT1B.
- CoA + linoleic-carnitine <=> L-carnitine + linoleoyl-CoA in the cytosol. MAR02742 (EC 2.3.1.21), encoded by CPT1A or CPT1C or CPT1B. PMID 1735445, 1988962, 2355017, 6361812, 7892212. KEGG R01923; MetaNetX MNXR107232.
- CoA + gamma-linolenoylcarnitine <=> gamma-linolenoyl-CoA + L-carnitine in the cytosol. MAR02746 (EC 2.3.1.21), encoded by CPT1A or CPT1C or CPT1B.
- CoA + eicosatrienoylcarnitine <=> dihomo-gamma-linolenoyl-CoA + L-carnitine in the cytosol. MAR02752 (EC 2.3.1.21), encoded by CPT1A or CPT1C or CPT1B.
- arachidonyl-carnitine + CoA <=> arachidonyl-CoA + L-carnitine in the cytosol. MAR02755 (EC 2.3.1.21), encoded by CPT1A or CPT1C or CPT1B. PMID 1735445, 1988962, 2355017, 6361812, 7892212. KEGG R01923; MetaNetX MNXR107232, MNXR96400.
- (7Z,10Z,13Z,16Z)-docosatetraenoyl-CoA + L-carnitine <=> CoA + ocosatetraenoylcarnitine in the cytosol. MAR02759 (EC 2.3.1.21), encoded by CPT1A or CPT1C or CPT1B.
- (4Z,7Z,10Z,13Z,16Z)-docosapentaenoyl-CoA + L-carnitine <=> (4Z,7Z,10Z,13Z,16Z)-docosapentaenoylcarnitine + CoA in the cytosol. MAR02762 (EC 2.3.1.21), encoded by CPT1A or CPT1C or CPT1B.
- (11Z,14Z)-eicosadienoyl-CoA + L-carnitine <=> CoA + eicosadienoylcarnitine in the cytosol. MAR02768 (EC 2.3.1.21), encoded by CPT1A or CPT1C or CPT1B.
- (13Z,16Z)-docosadienoyl-CoA + L-carnitine <=> (13Z,16Z)-docosadienoylcarnitine + CoA + H+ in the cytosol. MAR02771 (EC 2.3.1.21), encoded by CPT1A or CPT1C or CPT1B.
- 10,13,16-docosatrienoyl-CoA + L-carnitine <=> 10,13,16-docosatrienoylcarnitine + CoA in the cytosol. MAR02774 (EC 2.3.1.21), encoded by CPT1A or CPT1C or CPT1B.
- 12,15,18,21-tetracosatetraenoyl-CoA + L-carnitine <=> 12,15,18,21-tetracosatetraenoylcarnitine + CoA in the cytosol. MAR02877 (EC 2.3.1.21), encoded by CPT1A or CPT1C or CPT1B.
- 4(R),8-dimethyl-nonanoyl-CoA + L-carnitine <=> 4,8-dimethylnonanoylcarnitine + CoA in the cytosol. MAR03521, no gene assigned. MetaNetX MNXR96377.
- CoA + O-propanoylcarnitine => L-carnitine + propanoyl-CoA in the cytosol. MAR02594 (EC 2.3.1.21), encoded by CPT1A or CPT1C or CPT1B. PMID 12133002, 4475632, 5810070. Closed in the default model.
- CoA + L-palmitoylcarnitine => L-carnitine + palmitoyl-CoA in the cytosol. MAR02626 (EC 2.3.1.21), encoded by CPT1A or CPT1C or CPT1B. PMID 1735445, 1988962, 2355017, 6361812, 7892212, 14517221, 9691089, 11790793, 14711372, 11356169, 9344464. KEGG R01923; MetaNetX MNXR107232, MNXR96384. Closed in the default model.
- CoA + stearoylcarnitine => L-carnitine + stearoyl-CoA in the cytosol. MAR02654 (EC 2.3.1.21), encoded by CPT1A or CPT1C or CPT1B. Closed in the default model.
- CoA + L-octanoylcarnitine => L-carnitine + octanoyl-CoA in the cytosol. MAR03032 (EC 2.3.1.21), encoded by CPT1A or CPT1C or CPT1B. PMID 1735445, 1988962, 2355017, 6361812, 7892212. KEGG R03779. Closed in the default model.